Latilactobacillus_curvatus_ELA214061_testmultiplegenomes (TheMEMOLab/SalmonMicrobialGenomeAtlas_SMGA): Pentose phosphate pathway
Organism: Latilactobacillus curvatus
9 reactions and 9 genes.
The model file names no subsystems; reactions are grouped by the subsystem or pathway that their identifiers have in BiGG, VMH, KEGG or MetaCyc, so a group may be only a fragment of its pathway.

reaction | equation | compartment | EC | gene rule | PMID
ATP D ribose 5 phosphotransferase | ATP + D-Ribose → ADP + H+ + Alpha-D-Ribose 5-phosphate | cytosol | 2.7.1.15 | Latilactobacillus_curvatus_ELA214061__testmultiplegenomes.RAST.CDS.1274 | -
ATP D ribose 5 phosphate diphosphotransferase | ATP + Alpha-D-Ribose 5-phosphate ⇌ H+ + AMP + 5-Phospho-alpha-D-ribose 1-diphosphate | cytosol | 2.7.6.1 | Latilactobacillus_curvatus_ELA214061__testmultiplegenomes.RAST.CDS.460 | -
D ribose 5 phosphate aldose ketose isomerase | Alpha-D-Ribose 5-phosphate ⇌ D-Ribulose 5-phosphate | cytosol | 5.3.1.6 | Latilactobacillus_curvatus_ELA214061__testmultiplegenomes.RAST.CDS.790 | -
D Ribulose 5 phosphate 3 epimerase | D-Ribulose 5-phosphate ⇌ D-Xylulose 5-phosphate | cytosol | 5.1.3.1 | Latilactobacillus_curvatus_ELA214061__testmultiplegenomes.RAST.CDS.136 | -
D Xylulose 5 phosphate D glyceraldehyde 3 phosphate lyase adding phosphate acetyl phosphate forming | Phosphate + D-Xylulose 5-phosphate → H2O + Acetyl phosphate + Glyceraldehyde 3-phosphate | cytosol | 4.1.2.22, 4.1.2.9 | Latilactobacillus_curvatus_ELA214061__testmultiplegenomes.RAST.CDS.767 | -
ATP D Gluconate 6 phosphotransferase | ATP + D-Gluconate → ADP + H+ + 6-Phospho-D-gluconate | cytosol | 2.7.1.12 | Latilactobacillus_curvatus_ELA214061__testmultiplegenomes.RAST.CDS.771 | -
6 phospho D gluconate NADP plus 2 oxidoreductase decarboxylating | NADP+ + 6-Phospho-D-gluconate → CO2 + NADPH + D-Ribulose 5-phosphate | cytosol | 1.1.1.351, 1.1.1.44 | (Latilactobacillus_curvatus_ELA214061__testmultiplegenomes.RAST.CDS.770 or Latilactobacillus_curvatus_ELA214061__testmultiplegenomes.RAST.CDS.526) or (Latilactobacillus_curvatus_ELA214061__testmultiplegenomes.RAST.CDS.526 or Latilactobacillus_curvatus_ELA214061__testmultiplegenomes.RAST.CDS.770) | -
6 Phospho D glucono 1 5 lactone lactonohydrolase | H2O + 6-phospho-D-glucono-1,5-lactone → H+ + 6-Phospho-D-gluconate | cytosol | 3.1.1.31 | Latilactobacillus_curvatus_ELA214061__testmultiplegenomes.RAST.CDS.1742 | -
R02750 | ADP + H+ + 2-Deoxy-D-ribose 5-phosphate ⇌ ATP + Deoxyribose | cytosol | 2.7.1.15 | Latilactobacillus_curvatus_ELA214061__testmultiplegenomes.RAST.CDS.1274 | -

Genes: Latilactobacillus_curvatus_ELA214061__testmultiplegenomes.RAST.CDS.460, Latilactobacillus_curvatus_ELA214061__testmultiplegenomes.RAST.CDS.1274, Latilactobacillus_curvatus_ELA214061__testmultiplegenomes.RAST.CDS.790, Latilactobacillus_curvatus_ELA214061__testmultiplegenomes.RAST.CDS.770, Latilactobacillus_curvatus_ELA214061__testmultiplegenomes.RAST.CDS.526, Latilactobacillus_curvatus_ELA214061__testmultiplegenomes.RAST.CDS.136, Latilactobacillus_curvatus_ELA214061__testmultiplegenomes.RAST.CDS.767, Latilactobacillus_curvatus_ELA214061__testmultiplegenomes.RAST.CDS.771, Latilactobacillus_curvatus_ELA214061__testmultiplegenomes.RAST.CDS.1742